A KEGG organism pathway
Organism: Mycobacterium tuberculosis Haarlem/NITR202 (Prokaryotes > Bacteria > Actinomycetota > Mycobacterium)
Genes are placed on KEGG's reference pathway by orthology. The organism may not use every step.

Reactions:
- Palmitoyl-CoA => Hexadecanoic acid. Palmitoyl-CoA + H2O <=> CoA + Hexadecanoic acid (R01274, EC 3.1.2.20). Catalysed by acyl-CoA thioesterase II: I917_11405, I917_18380.
- Octadecanoyl-[acyl-carrier protein] => Oleoyl-[acyl-carrier protein]. Octadecanoyl-[acyl-carrier protein] + 2 Reduced ferredoxin + Oxygen + 2 H+ <=> Oleoyl-[acyl-carrier protein] + 2 Oxidized ferredoxin + 2 H2O (R03370, EC 1.14.19.2). Catalysed by acyl-[acyl-carrier protein] desaturase: I917_05820; acyl-[acyl-carrier protein] desaturase: I917_07775.
- Links Stearoyl-CoA and Oleoyl-CoA. Stearoyl-CoA + NADPH + H+ + Oxygen <=> Oleoyl-CoA + NADP+ + 2 H2O (R12048, EC 1.14.19.-). Catalysed by NADPH-dependent stearoyl-CoA 9-desaturase: I917_22660; stearoyl-CoA 9-desaturase NADPH oxidoreductase: I917_22665.

This pathway is Biosynthesis of unsaturated fatty acids - Mycobacterium tuberculosis Haarlem/NITR202.
KEGG pathway mtuh01040
Class: Metabolism > Lipid metabolism
